Tyrosine, Tryptophan, and Phenylalanine Metabolism in an organism or community that the file does not name
Subsystem of SRR9222209.asm1 (Gibbons-Lab/2021_microbiome_course_data), a genome-scale metabolic model of an organism or community that the file does not name. It holds 20 reactions and 20 genes.
The model file names no subsystems; reactions are grouped by the subsystem or pathway that their identifiers have in BiGG, VMH, KEGG or MetaCyc, so a group may be only a fragment of its pathway.

1. Aldehyde dehydrogenase  indole 3 acetaldehyde  NADP (ALDD20y), EC 1.2.1.5
   H2O + Indole 3 acetaldehyde + NADP+ → 2 H+ + Indole 3 acetate + NADPH  (cytosol)
   Genes: k141_56_28

2. Amidase (AMID2), EC 3.5.1.11, 3.5.1.4
   H2O + 2 Phenylacetamide → Ammonium + Phenylacetic acid  (cytosol)
   Genes: k141_131_40

3. 3-deoxy-D-arabino-heptulosonate 7-phosphate synthetase (DDPA), EC 2.5.1.54
   D-Erythrose 4-phosphate + H2O + Phosphoenolpyruvate → 2-Dehydro-3-deoxy-D-arabino-heptonate 7-phosphate + Phosphate  (cytosol)
   Genes: k141_83_68 or k141_92_89

4. 3-dehydroquinate synthase (DHQS), EC 4.2.3.4
   2-Dehydro-3-deoxy-D-arabino-heptonate 7-phosphate → 3-Dehydroquinate + Phosphate  (cytosol)
   Genes: k141_83_64 or k141_83_66

5. 3-dehydroquinate dehydratase, irreversible (DHQTi), EC 4.2.1.10
   3-Dehydroquinate → 3-Dehydroshikimate + H2O  (cytosol)
   Genes: k141_83_64 or k141_83_67 or k141_87_59

6. Shikimate dehydrogenase (SHK3Dr), EC 1.1.1.25, 1.1.1.282
   3-Dehydroshikimate + H+ + NADPH ⇌ NADP+ + Shikimate  (cytosol)
   Genes: k141_83_64 or k141_83_66

7. Shikimate kinase (SHKK), EC 2.7.1.71
   ATP + Shikimate → ADP + H+ + Shikimate 5-phosphate  (cytosol)
   Genes: k141_17_8 or k141_83_64 or k141_83_66

8. 3-phosphoshikimate 1-carboxyvinyltransferase (PSCVT), EC 2.5.1.19
   Phosphoenolpyruvate + Shikimate 5-phosphate ⇌ 5-O-(1-Carboxyvinyl)-3-phosphoshikimate + Phosphate  (cytosol)
   Genes: k141_83_64 or k141_83_69 or k141_83_70

9. Chorismate synthase (CHORS), EC 4.2.3.5
   5-O-(1-Carboxyvinyl)-3-phosphoshikimate → Chorismate + Phosphate  (cytosol)
   Genes: k141_83_65

10. Chorismate mutase (CHORM), EC 5.4.99.5
   Chorismate → Prephenate  (cytosol)
   Genes: k141_83_63 or k141_92_89

11. Prephenate dehydrogenase (PPND), EC 1.3.1.12
   NAD+ + Prephenate → 3-(4-Hydroxyphenyl)pyruvate + CO2 + NADH  (cytosol)
   Genes: k141_83_70

12. Tyrosine transaminase (TYRTA), EC 2.6.1.1, 2.6.1.5, 2.6.1.57, 2.6.1.9
   2-Oxoglutarate + L-Tyrosine ⇌ 3-(4-Hydroxyphenyl)pyruvate + L-Glutamate  (cytosol)
   Genes: k141_119_19 or k141_131_90 or k141_35_20 or k141_75_30 or k141_83_61 or k141_9_43 or k141_9_45 or (k141_35_20 and k141_75_30)

13. Tyrosine transaminase  irreversible (TYRTAi), EC 2.6.1.1, 2.6.1.5, 2.6.1.57, 2.6.1.9
   3-(4-Hydroxyphenyl)pyruvate + L-Glutamate → 2-Oxoglutarate + L-Tyrosine  (cytosol)
   Genes: k141_119_19 or k141_9_43

14. Phenylalanine transaminase (PHETA1), EC 2.6.1.1, 2.6.1.5, 2.6.1.57, 2.6.1.9
   2-Oxoglutarate + L-Phenylalanine ⇌ L-Glutamate + Phenylpyruvate  (cytosol)
   Genes: k141_119_19 or k141_131_90 or k141_35_20 or k141_75_30 or k141_83_61 or k141_9_43 or k141_9_45 or (k141_35_20 and k141_75_30)

15. Prephenate dehydrogenase  NADP (PPND2), EC 1.3.1.13
   NADP+ + Prephenate → 3-(4-Hydroxyphenyl)pyruvate + CO2 + NADPH  (cytosol)
   Genes: k141_83_70

16. Prephenate dehydratase (PPNDH), EC 4.2.1.51, 4.2.1.91
   H+ + Prephenate → CO2 + H2O + Phenylpyruvate  (cytosol)
   Genes: k141_83_63

17. Anthranilate phosphoribosyltransferase (ANPRT), EC 2.4.2.18
   Anthranilate + 5-Phospho-alpha-D-ribose 1-diphosphate → Diphosphate + N-(5-Phospho-D-ribosyl)anthranilate  (cytosol)

18. Phosphoribosylanthranilate isomerase (irreversible) (PRAIi), EC 5.3.1.24
   N-(5-Phospho-D-ribosyl)anthranilate → 1-(2-Carboxyphenylamino)-1-deoxy-D-ribulose 5-phosphate  (cytosol)

19. Indole-3-glycerol-phosphate synthase (IGPS), EC 4.1.1.48
   1-(2-Carboxyphenylamino)-1-deoxy-D-ribulose 5-phosphate + H+ → C'-(3-Indolyl)-glycerol 3-phosphate + CO2 + H2O  (cytosol)

20. Tryptophan synthase (indoleglycerol phosphate) (TRPS1), EC 4.2.1.20
   C'-(3-Indolyl)-glycerol 3-phosphate + L-Serine → Glyceraldehyde 3-phosphate + H2O + L-Tryptophan  (cytosol)

Genes: k141_56_28, k141_131_40, k141_83_63, k141_92_89, k141_83_65, k141_83_68, k141_83_64, k141_83_66, k141_83_67, k141_87_59, k141_119_19, k141_131_90, k141_35_20, k141_75_30, k141_83_61, k141_9_43, k141_9_45, k141_83_70, k141_83_69, k141_17_8